Pathway: Other types of O-glycan biosynthesis - Rhodococcus sp. p52
KEGG pathway rhq00514
Organism: Rhodococcus sp. p52 (Prokaryotes > Bacteria > Actinomycetota > Rhodococcus)
Derived from the reference map by orthology, which does not show that the pathway is active here.
Only part of this genome's gene assignments is listed here.
Class: Metabolism > Glycan biosynthesis and metabolism

[Reactions]
* Dolichyl phosphate D-mannose + [Protein]-L-serine <=> Dolichyl phosphate + G13027 (R07620, EC 2.4.1.109). Catalysed by dolichyl-phosphate-mannose-protein mannosyltransferase: IM25_11175.
